Reactions with no subsystem in an organism or community that the file does not name
Subsystem of 1174_or_mb1_mdr_rdr_dp_mb2_lib_bz_fix (JorgeAEP/JorgeEspejel_MasterThesis), a genome-scale metabolic model of an organism or community that the file does not name. It holds 23 reactions and 22 genes.

reaction | equation | compartment | EC | gene rule | PMID
ADSELR: Phosphoadenylyl selenate reductase  thioredoxin | 3'-Phosphoadenylylselenate + Reduced thioredoxin -> 2 H+ + Adenosine 3',5'-bisphosphate + Selenite + Oxidized thioredoxin | cytosol | - | CMLODL_02480 or CMLODL_04594 or CMLODL_04791 | -
AMPD2: AMP deaminase | AMP + H2O -> IMP + Ammonia | cytosol | - | CMLODL_05042 | -
CRTNh: Creatinine amidohydrolase | Creatinine + H2O -> Creatine cytosol | cytosol | 3.5.2.10 | CMLODL_03113 | -
CSND_1: Cytosine deaminase | Cytosine + H2O -> Ammonia + Uracil | cytosol | - | CMLODL_03112 | -
CYNTAH_1: Cyanate aminohydrolase | Cyanate + 2 H+ + Bicarbonate -> 2 CO2 + Ammonia | cytosol | - | CMLODL_05419 | -
DHMPTRx: Dihydromonapterin reductase | Dihydromonapterin + H+ + NADH -> NAD+ + Tetrahydromonapterin | cytosol | - | - | -
DHNAOT_1: 1 4 dihydroxy 2 naphthoate octaprenyltransferase | 1,4-Dihydroxy-2-naphthoate + NAD+ + All-trans-Octaprenyl diphosphate -> 2-Demethylmenaquinone 8 + CO2 + NADH + Diphosphate | cytosol | - | - | -
FGFT | N2-Formyl-N1-(5-phospho-D-ribosyl)glycinamide + 2 H+ + 5,6,7,8-Tetrahydrofolate -> N1-(5-Phospho-D-ribosyl)glycinamide + H2O + 5,10-Methenyltetrahydrofolate | cytosol | - | CMLODL_04438 | -
FRDx: Fumarate reductase NADH | Fumarate + H+ + NADH -> NAD+ + Succinate | cytosol | - | CMLODL_04563 | -
GOX: Glycine oxidase | Glycine + H2O + O2 -> Glyoxylate + Hydrogen peroxide + H+ + Ammonia | cytosol | - | CMLODL_01288 | -
HPHACA: 2--hydroxyphenylacetate hydroxylase | 2-Hydroxyphenylacetate + H+ + NADH + O2 -> H2O + Homogentisate + NAD+ | cytosol | - | - | -
MECDPDH3_syn: 2C-methyl-D-erythritol 2,4 cyclodiphosphate dehydratase (FRDX) | 2-C-methyl-D-erythritol 2,4-cyclodiphosphate + Reduced ferredoxin + H+ -> Oxidized ferredoxin + 1-hydroxy-2-methyl-2-(E)-butenyl 4-diphosphate + H2O | cytosol | - | CMLODL_02975 | -
NADHPO: NADH peroxidase | Hydrogen peroxide + H+ + NADH -> 2 H2O + NAD+ | cytosol | 1.11.1.1 | CMLODL_02125 and CMLODL_02126 | -
PDC | 2-(alpha-Hydroxyethyl)thiamine diphosphate <-> Acetaldehyde + Thiamine diphosphate | cytosol | - | - | -
ACLSa_1: Pyruvate acetaldehydetransferase (decarboxylating) | 2 H+ + Pyruvate + Thiamine diphosphate -> 2-(alpha-Hydroxyethyl)thiamine diphosphate + CO2 | cytosol | - | CMLODL_04502 | -
ACHBS2: 2-aceto-2-hydroxybutanoate synthase | 2-(alpha-Hydroxyethyl)thiamine diphosphate + 2-Oxobutanoate -> (S)-2-Aceto-2-hydroxybutanoate + H+ + Thiamine diphosphate | cytosol | - | CMLODL_04502 | -
Growth: Biomass reaction | 0.000223 10-Formyltetrahydrofolate [cytosol] + 0.513689 L-Alanine [cytosol] + 0.000223 S-Adenosyl-L-methionine [cytosol] + 0.295792 L-Arginine [cytosol] + 0.241055 L-Asparagine [cytosol] + 0.241055 L-Aspartate [cytosol] + 54.1248 ATP [cytosol] + 0.005205 Calcium [cytosol] + 0.005205 Chloride [cytosol] + 0.000576 CoA [cytosol] + 0.0001 Co2+ [cytosol] + 0.133508 CTP [cytosol] + 0.000709 Copper [cytosol] + 0.09158 L-Cysteine [cytosol] + 0.026166 DATP [cytosol] + 0.027017 DCTP [cytosol] + 0.027017 DGTP [cytosol] + 0.026166 DTTP [cytosol] + 0.000223 FAD [cytosol] + 0.006715 Fe2+ [cytosol] + 0.007808 Iron (Fe3+) [cytosol] + 0.26316 L-Glutamine [cytosol] + 0.26316 L-Glutamate [cytosol] + 0.612638 Glycine [cytosol] + 0.215096 GTP [cytosol] + 48.6015 H2O [cytosol] + 0.094738 L-Histidine [cytosol] + 0.290529 L-Isoleucine [cytosol] + 0.195193 Potassium [cytosol] + 0.019456 KDO(2)-lipid IV(A) [periplasm] + 0.450531 L-Leucine [cytosol] + 0.343161 L-Lysine [cytosol] + 0.153686 L-Methionine [cytosol] + 0.008675 Magnesium [cytosol] + 0.000223 5,10-Methylenetetrahydrofolate [cytosol] + 0.000691 Manganese [cytosol] + 0.0001 Menaquinol 8 [cytosol] + 0.013894 Two disacharide linked murein units, pentapeptide crosslinked tetrapeptide (A2pm->D-ala) (middle of chain) [periplasm] + 0.001831 NAD+ [cytosol] + 0.000447 NADP+ [cytosol] + 0.017868 Phosphatidylethanolamine (dihexadecanoyl, n-C16:0) [cytosol] + 0.045946 Phosphatidylethanolamine (dihexadecanoyl, n-C16:0) [periplasm] + 0.054154 Phosphatidylethanolamine (dihexadec-9enoyl, n-C16:1) [cytosol] + 0.02106 Phosphatidylethanolamine (dihexadec-9enoyl, n-C16:1) [periplasm] + 0.185265 L-Phenylalanine [cytosol] + 0.000223 Protoheme [cytosol] + 0.221055 L-Proline [cytosol] + 0.000223 Pyridoxal 5'-phosphate [cytosol] + 0.000223 Riboflavin [cytosol] + 0.215792 L-Serine [cytosol] + 0.000223 Siroheme [cytosol] + 0.004338 Sulfate [cytosol] + 0.000223 5,6,7,8-Tetrahydrofolate [cytosol] + 0.000223 Thiamine diphosphate [cytosol] + 0.253687 L-Threonine [cytosol] + 0.056843 L-Tryptophan [cytosol] + 0.137896 L-Tyrosine [cytosol] + 0.144104 UTP [cytosol] + 0.423162 L-Valine [cytosol] + 0.000341 Zinc [cytosol] -> 53.95 ADP [cytosol] + 53.95 H+ [cytosol] + 53.9457 Phosphate [cytosol] + 0.773903 Diphosphate [cytosol] | several | - | - | -
ACLSb_1: Acetolactate synthase | 2-(alpha-Hydroxyethyl)thiamine diphosphate + Pyruvate -> (S)-2-Acetolactate + H+ + Thiamine diphosphate | cytosol | - | CMLODL_04502 | -
PHEOR: L-phenylalanine oxidoreductase (decarboxylating) | O2 + L-Phenylalanine -> CO2 + H2O + 2 Phenylacetamide | cytosol | - | - | -
THRD_L_1: L-threonine deaminase | L-Threonine -> 2-Oxobutanoate + H+ + Ammonia | cytosol | - | CMLODL_00609 | -
UREA_1: Urease | H2O + Urea -> CO2 + 2 Ammonia | cytosol | - | CMLODL_03897 and CMLODL_03899 and CMLODL_03900 | -
ADSELR2: Phosphoadenylyl selenate reductase  glutaredoxin | 3'-Phosphoadenylylselenate + Glutaredoxin (reduced) -> Glutaredoxin (oxidized) + 2 H+ + Adenosine 3',5'-bisphosphate + Selenite | cytosol | - | CMLODL_00757 | -
GRXR: Glutaredoxin reductase | Glutaredoxin (oxidized) + 2 Reduced glutathione -> Glutaredoxin (reduced) + Oxidized glutathione | cytosol | 1.8.4.2 | CMLODL_00517 or CMLODL_00717 or CMLODL_00757 or CMLODL_05065 | -